Lactobacillus salivarius strain AH43324 (Tjmoutinho/Lactobacillus): Peptidoglycan biosynthesis
Organism: Ligilactobacillus salivarius
7 reactions and 4 genes.
The model file names no subsystems; reactions are grouped by the subsystem or pathway that their identifiers have in BiGG, VMH, KEGG or MetaCyc, so a group may be only a fragment of its pathway.

1. UDP-N-acetylmuramoyl-L-alanyl-D-glutamate:L-lysine gamma-ligase (ADP-forming), EC 6.3.2.7
   ATP + L-Lysine + UDP-N-acetylmuramoyl-L-alanyl-D-glutamate ⇌ ADP + Phosphate + H+ + UDP-N-acetylmuramoyl-L-alanyl-D-glutamyl-L-lysine  (cytosol)
   Genes: 1624__SBML_DOTFSBML_DOT__peg_._411

2. Undecaprenyl-diphosphate phosphohydrolase, EC 3.6.1.27
   H2O + Bactoprenyl diphosphate → Phosphate + 2 H+ + Undecaprenylphosphate  (cytosol)

3. UDPMurAc(oyl-L-Ala-D-gamma-Glu-L-Lys-D-Ala-D-Ala):undecaprenyl-phosphate phospho-N-acetylmuramoyl-pentapeptide-transferase, EC 2.7.8.13
   Undecaprenylphosphate + UDPMurAc(oyl-L-Ala-D-gamma-Glu-L-Lys-D-Ala-D-Ala) ⇌ UMP + MurAc(oyl-L-Ala-D-gamma-Glu-L-Lys-D-Ala-D-Ala)-diphospho- undecaprenol  (cytosol)
   Genes: 1624__SBML_DOTFSBML_DOT__peg_._996

4. UDP-N-acetylmuramoyl-L-alanyl-gamma-D-glutamyl-meso-2,6-diaminopimeloyl-D-alanyl-D-alanine:undecaprenyl-phosphate phospho-N-acetylmuramoyl-pentapeptide-transferase, EC 2.7.8.13
   Undecaprenylphosphate + UDP-N-acetylmuramoyl-L-alanyl-D-glutamyl-6-carboxy-L-lysyl-D-alanyl- D-alanine ⇌ UMP + Undecaprenyl-diphospho-N-acetylmuramoyl-L-alanyl-D-glutamyl-meso-2-6-diaminopimeloyl-D-alanyl-D-alanine  (cytosol)
   Genes: 1624__SBML_DOTFSBML_DOT__peg_._996

5. UDP-N-acetyl-D-glucosamine:undecaprenyl-diphospho-N-acetylmuramoyl-L-alanyl-gamma-D-glutamyl-meso-2,6-diaminopimeloyl-D-alanyl-D-alanine 4-beta-N-acetylglucosaminlytransferase, EC 2.4.1.227
   UDP-N-acetylglucosamine + Undecaprenyl-diphospho-N-acetylmuramoyl-L-alanyl-D-glutamyl-meso-2-6-diaminopimeloyl-D-alanyl-D-alanine ⇌ UDP + Undecaprenyl-diphospho-N-acetylmuramoyl--N-acetylglucosamine-L-ala-D-glu-meso-2-6-diaminopimeloyl-D-ala-D-ala  (cytosol)
   Genes: 1624__SBML_DOTFSBML_DOT__peg_._994

6. UDP-N-acetyl-D-glucosamine:N-acetyl-alpha-D-muramyl(oyl-L-Ala-gamma-D-Glu-L-Lys-D-Ala-D-Ala)-diphosphoundecaprenol 4-beta-N-acetylglucosaminlytransferase, EC 2.4.1.227
   UDP-N-acetylglucosamine + MurAc(oyl-L-Ala-D-gamma-Glu-L-Lys-D-Ala-D-Ala)-diphospho- undecaprenol ⇌ UDP + Undecaprenyl-diphospho-N-acetylmuramoyl-(N-acetylglucosamine)-L-alanyl-gamma-D-glutamyl-L-lysyl-D-alanyl-D-alanine  (cytosol)
   Genes: 1624__SBML_DOTFSBML_DOT__peg_._994

7. Undecaprenyl-diphospho-N-acetylmuramoyl-(N-acetylglucosamine)-L-alanyl-gamma-D-glutamyl-L-lysyl-D-alanyl-D-alanine:ammonia ligase (ADP-forming), EC 6.3.5.-
   ATP + NH3 + Undecaprenyl-diphospho-N-acetylmuramoyl-(N-acetylglucosamine)-L-alanyl-gamma-D-glutamyl-L-lysyl-D-alanyl-D-alanine → ADP + Phosphate + H+ + Undecaprenyl-diphospho-N-acetylmuramoyl-(N-acetylglucosamine)-L-alanyl-D-isoglutaminyl-L-lysyl-D-alanyl-D-alanine  (cytosol)
   Genes: 1624__SBML_DOTFSBML_DOT__peg_._420

Genes: 1624__SBML_DOTFSBML_DOT__peg_._994, 1624__SBML_DOTFSBML_DOT__peg_._996, 1624__SBML_DOTFSBML_DOT__peg_._411, 1624__SBML_DOTFSBML_DOT__peg_._420